One subsystem of Alkaliphilus_0 (cgj-tang/MAMBO_MCMC_run), a genome-scale metabolic model of Alkaliphilus metalliredigens QYMF: 3 reactions and 4 genes.
The model file names no subsystems; reactions are grouped by the subsystem or pathway that their identifiers have in BiGG, VMH, KEGG or MetaCyc, so a group may be only a fragment of its pathway.

reaction | equation | compartment | EC | gene rule | PMID
Sedoheptulose 1,7-bisphosphate D-glyceraldehyde-3-phosphate-lyase | Sedoheptulose 1,7-bisphosphate <-> Glycerone-phosphate + D-Erythrose4-phosphate | cytosol_0 | 4.1.2.-, 4.1.2.13 | fig|293826.6.peg.3784 | -
D Fructose 6 phosphate D glyceraldehyde 3 phosphate glycolaldehyde transferase | D-fructose-6-phosphate + Glyceraldehyde3-phosphate <-> D-Xylulose5-phosphate + D-Erythrose4-phosphate | cytosol_0 | 2.2.1.1 | fig|293826.6.peg.4784 | -
Sedoheptulose 1,7-bisphosphate 1-phosphohydrolase | H2O + Sedoheptulose 1,7-bisphosphate -> Phosphate + Sedoheptulose7-phosphate | cytosol_0 | 3.1.3.11, 3.1.3.37 | (fig|293826.6.peg.3654) or (fig|293826.6.peg.3257) | -

Genes: fig|293826.6.peg.3784, fig|293826.6.peg.3654, fig|293826.6.peg.3257, fig|293826.6.peg.4784

Subsystem: Carbon fixation in photosynthetic organisms